C_acetobutylicum (DriesClose/Validation-PaRMMoSaHN): L-arginine degradation I (arginase pathway)
Organism: an organism or community that the file does not name
9 reactions and 3 genes.

reaction | equation | compartment | EC | gene rule | PMID
rxn00394_c0: L-Arginine amidinohydrolase | H2O + L-Arginine => Ornithine + Urea | cytosol | 3.5.3.1 | BCPNCO_05560 | -
rxn00467_c0: L-Ornithine:2-oxo-acid aminotransferase | 2-Oxoglutarate + Ornithine <=> L-Glutamate + L-Glutamate5-semialdehyde | cytosol | 2.6.1.13 | BCPNCO_07445 | -
rxn00183_c0: L-Glutamate 5-semialdehyde:NAD+ oxidoreductase | H2O + NAD + L-Glutamate5-semialdehyde => 2 H+ + L-Glutamate + NADH | cytosol | 1.2.1.88, 1.5.1.12 | BCPNCO_18690 | -
rxn00468_c0: L-ornithine:2-oxoglutarate aminotransferase | 2-Oxoglutarate + Ornithine => H2O + H+ + L-Glutamate + 3,4-Dihydro-2H-Pyrrole-2-carboxylate | cytosol | 2.6.1.13 | BCPNCO_07445 | -
rxn00503_c0: (S)-1-pyrroline-5-carboxylate:NAD+ oxidoreductase | 2 H2O + NAD + 1-Pyrroline-5-carboxylate => H+ + L-Glutamate + NADH | cytosol | 1.2.1.88, 1.5.1.12 | BCPNCO_18690 | -
rxn00504_c0: (S)-1-pyrroline-5-carboxylate:NADP+ oxidoreductase | 2 H2O + NADP + 1-Pyrroline-5-carboxylate => H+ + L-Glutamate + NADPH | cytosol | 1.2.1.88, 1.5.1.12 | BCPNCO_18690 | -
rxn03071_c0: L-1-Pyrroline-3-hydroxy-5-carboxylate:NAD+ oxidoreductase | 2 H2O + NAD + 3-Hydroxy-L-1-pyrroline-5-carboxylate <=> H+ + NADH + 4-Hydroxy-L-glutamate | cytosol | 1.2.1.88, 1.5.1.12 | BCPNCO_18690 | -
rxn03072_c0: L-1-Pyrroline-3-hydroxy-5-carboxylate:NADP+ oxidoreductase | 2 H2O + NADP + 3-Hydroxy-L-1-pyrroline-5-carboxylate <=> H+ + NADPH + 4-Hydroxy-L-glutamate | cytosol | 1.2.1.88, 1.5.1.12 | BCPNCO_18690 | -
rxn03424_c0: L-erythro-4-Hydroxyglutamate:NAD+ oxidoreductase | 2 H+ + NADH + 4-Hydroxy-L-glutamate <=> H2O + NAD + L-4-Hydroxyglutamatesemialdehyde | cytosol | 1.2.1.88, 1.5.1.12 | BCPNCO_18690 | -